Achromobacter xylosoxidans GCA_042235685.1 (cristalzucsd/Achromobacter_xylosoxidans): Reactions with no subsystem
Organism: Achromobacter xylosoxidans
19 reactions and 8 genes.

1. Superoxide dismutase (SPODMpp), EC 1.15.1.1
   2 H+ + 2 Superoxide anion → O2 + Hydrogen peroxide  (periplasm)
   Genes: G_XHF48557__46__1 [XHF48557.1] or G_XHF48557__46__1 [XHF48557.1] or G_XHF49185__46__1 [XHF49185.1]

2. Aminopeptidase (AMPEP42)
   H2O + L alanylglycine ⇌ L-Alanine + Glycine  (cytoplasm)

3. E. coli biomass objective function (iML1515) - core - with 75.37 GAM estimate (BIOMASS_core)
   0.000714625 10-Formyltetrahydrofolate [cytoplasm] + 0.000714625 Pyridoxal 5'-phosphate [cytoplasm] + 0.000492846 Two disacharide linked murein units, tripeptide crosslinked tetrapeptide (A2pm->D-ala) (middle of chain) [periplasm] + 0.192098 L-Threonine [cytoplasm] + 0.000714625 Reduced glutathione [cytoplasm] + 0.000714625 Thiamine diphosphate [cytoplasm] + 0.000255337 Nickel [cytoplasm] + 0.000546247 Manganese [cytoplasm] + 2.24322e-05 Molybdopterin guanine dinucleotide [cytoplasm] + 0.000714625 Siroheme [cytoplasm] + 0.279582 L-Serine [cytoplasm] + 0.176177 CTP [cytoplasm] + 0.000894083 Acetyl-CoA [cytoplasm] + 0.237993 L-Arginine [cytoplasm] + 0.315858 L-Aspartate [cytoplasm] + 0.00109567 Two linked disacharide tripeptide murein units (uncrosslinked, middle of chain) [periplasm] + 0.000714625 5-Methyltetrahydrofolate [cytoplasm] + 0.00586762 NAD+ [cytoplasm] + 0.00685773 Magnesium [cytoplasm] + 0.438244 L-Methionine [cytoplasm] + 0.010287 Ammonium [cytoplasm] + 0.000714625 Chorismate [cytoplasm] + 0.000269566 Zinc [cytoplasm] + 0.000714625 Ubiquinol-8 [cytoplasm] + 0.550902 L-Tyrosine [cytoplasm] + 0.0116256 L-Cysteine [cytoplasm] + 0.000714625 S-Adenosyl-L-methionine [cytoplasm] + 0.280834 L-Tryptophan [cytoplasm] + 0.111063 L-Lysine [cytoplasm] + 75.4606 ATP [cytoplasm] + 0.000714625 5,6,7,8-Tetrahydrofolate [cytoplasm] + 0.0197853 DTTP [cytoplasm] + 0.126409 Phosphatidylethanolamine (dihexadecanoyl, n-C16:0) [periplasm] + 0.0303372 Phosphatidylglycerol (dihexadecanoyl, n-C16:0) [periplasm] + 0.302691 Glycogen [cytoplasm] + 0.0417704 DCTP [cytoplasm] + 0.00842653 Cardiolipin (tetrahexadecanoyl, n-C16:0) [periplasm] + 0.000282021 Cardiolipin (tetraoctadec-11-enoyl, n-C18:1) [periplasm] + 0.00423127 Phosphatidylethanolamine (dioctadec-11-enoyl, n-C18:1) [periplasm] + 1.97629e-05 Co2+ [cytoplasm] + 0.0834495 UTP [cytoplasm] + 0.154303 Potassium [cytoplasm] + 0.00530832 Fe2+ [cytoplasm] + 0.0197611 DATP [cytoplasm] + 0.00143246 NADP+ [cytoplasm] + 0.169985 L-Glutamate [cytoplasm] + 0.385286 L-Isoleucine [cytoplasm] + 0.000714625 Heme O [cytoplasm] + 0.00438347 Two linked disacharide tetrapeptide murein units (uncrosslinked, middle of chain) [periplasm] + 0.0839953 L-Glutamine [cytoplasm] + 0.00101551 Phosphatidylglycerol (dioctadec-11-enoyl, n-C18:1) [periplasm] + 0.00617235 Iron (Fe3+) [cytoplasm] + 2.24322e-05 Molybdopterin cytosine dinucleotide [cytoplasm] + 0.166992 L-Alanine [cytoplasm] + 0.537977 L-Phenylalanine [cytoplasm] + 0.000714625 5,10-Methylenetetrahydrofolate [cytoplasm] + 0.000560476 Copper [cytoplasm] + 0.000176253 Undecaprenyl diphosphate [cytoplasm] + 0.0152015 KDO(2)-lipid IV(A) [extracellular] + 70.457 H2O [cytoplasm] + 0.00411464 Calcium [cytoplasm] + 0.0813022 Glycine [cytoplasm] + 9.93425e-05 Malonyl CoA [cytoplasm] + 0.00443805 Two disacharide linked murein units, tetrapeptide corsslinked tetrapeptide (A2pm->D-ala) (middle of chain) [periplasm] + 0.00411464 Chloride [cytoplasm] + 0.00802618 Phosphatidylethanolamine (dihexadec-9enoyl, n-C16:1) [periplasm] + 0.00822014 L-Histidine [cytoplasm] + 2.05534e-05 [2Fe-2S] iron-sulfur cluster [cytoplasm] + 0.000714625 Riboflavin [cytoplasm] + 0.00192628 Phosphatidylglycerol (dihexadec-9-enoyl, n-C16:1) [periplasm] + 0.00342926 Sulfate [cytoplasm] + 0.106617 Putrescine [cytoplasm] + 0.17603 GTP [cytoplasm] + 6.4092e-06 Biotin [cytoplasm] + 0.000714625 Protoheme [cytoplasm] + 0.00107354 NADPH [cytoplasm] + 0.241178 L-Valine [cytoplasm] + 0.319096 L-Proline [cytoplasm] + 5.53361e-06 Molybdate [cytoplasm] + 0.000205534 [4Fe-4S] iron-sulfur cluster [cytoplasm] + 0.000144207 NADH [cytoplasm] + 0.00184585 CoA [cytoplasm] + 0.192098 L-Asparagine [cytoplasm] + 0.315858 L-Leucine [cytoplasm] + 0.00054824 Three disacharide linked murein units (tetrapeptide crosslinked tetrapeptide (A2pm->D-ala) & tetrapeptide corsslinked tetrapeptide (A2pm->D-ala)) (middle of chain) [periplasm] + 0.0417354 DGTP [cytoplasm] + 0.000714625 FAD [cytoplasm] + 0.000314051 Succinyl-CoA [cytoplasm] + 0.000535079 Cardiolipin (tetrahexadec-9-enoyl, n-C16:1) [periplasm] → 75.3772 H+ [cytoplasm] + 75.3772 ADP [cytoplasm] + 75.3741 Phosphate [cytoplasm] + 0.642056 Diphosphate [cytoplasm]

4. Aminopeptidase (AMPEP122)
   H2O + Ala Gln ⇌ L-Glutamine + L-Alanine  (cytoplasm)

5. Aminopeptidase (AMPEP52)
   H2O + Ala L glu L ⇌ L-Glutamate + L-Alanine  (cytoplasm)

6. Aminopeptidase (AMPEP72)
   H2O + Ala His ⇌ L-Alanine + L-Histidine  (cytoplasm)

7. Aminopeptidase (AMPEP62)
   H2O + Ala Leu ⇌ L-Alanine + L-Leucine  (cytoplasm)

8. Aminopeptidase (AMPEP22)
   H2O + Ala L Thr L ⇌ L-Threonine + L-Alanine  (cytoplasm)

9. Aminopeptidase (AMPEP142)
   H2O + Met L ala L ⇌ L-Methionine + L-Alanine  (cytoplasm)

10. E. coli biomass objective function (iML1515) - WT - with 75.37 GAM estimate (BIOMASS_WT)
   0.000223 10-Formyltetrahydrofolate [cytoplasm] + 0.000223 Pyridoxal 5'-phosphate [cytoplasm] + 0.000605 Two disacharide linked murein units, tripeptide crosslinked tetrapeptide (A2pm->D-ala) (middle of chain) [periplasm] + 0.246506 L-Threonine [cytoplasm] + 0.000223 Adenosylcobalamin [cytoplasm] + 0.000223 Reduced glutathione [cytoplasm] + 0.000223 Thiamine diphosphate [cytoplasm] + 0.000307 Nickel [cytoplasm] + 0.000658 Manganese [cytoplasm] + 7e-06 Molybdopterin guanine dinucleotide [cytoplasm] + 0.000223 Siroheme [cytoplasm] + 0.209684 L-Serine [cytoplasm] + 0.129799 CTP [cytoplasm] + 0.000279 Acetyl-CoA [cytoplasm] + 0.28742 L-Arginine [cytoplasm] + 0.234232 L-Aspartate [cytoplasm] + 0.001345 Two linked disacharide tripeptide murein units (uncrosslinked, middle of chain) [periplasm] + 0.000223 5-Methyltetrahydrofolate [cytoplasm] + 0.001787 NAD+ [cytoplasm] + 0.008253 Magnesium [cytoplasm] + 0.149336 L-Methionine [cytoplasm] + 0.012379 Ammonium [cytoplasm] + 0.000223 Chorismate [cytoplasm] + 0.000324 Zinc [cytoplasm] + 0.000223 Ubiquinol-8 [cytoplasm] + 0.133993 L-Tyrosine [cytoplasm] + 0.088988 L-Cysteine [cytoplasm] + 0.000223 S-Adenosyl-L-methionine [cytoplasm] + 0.055234 L-Tryptophan [cytoplasm] + 0.333448 L-Lysine [cytoplasm] + 75.5522 ATP [cytoplasm] + 0.000223 5,6,7,8-Tetrahydrofolate [cytoplasm] + 0.024805 DTTP [cytoplasm] + 0.044164 Phosphatidylethanolamine (dihexadecanoyl, n-C16:0) [periplasm] + 0.010599 Phosphatidylglycerol (dihexadecanoyl, n-C16:0) [periplasm] + 0.154187 Glycogen [cytoplasm] + 0.025612 DCTP [cytoplasm] + 0.002944 Cardiolipin (tetrahexadecanoyl, n-C16:0) [periplasm] + 0.00118 Cardiolipin (tetraoctadec-11-enoyl, n-C18:1) [periplasm] + 0.008151 Core oligosaccharide lipid A [extracellular] + 0.017704 Phosphatidylethanolamine (dioctadec-11-enoyl, n-C18:1) [periplasm] + 2.4e-05 Co2+ [cytoplasm] + 0.140101 UTP [cytoplasm] + 0.18569 Potassium [cytoplasm] + 0.006388 Fe2+ [cytoplasm] + 0.024805 DATP [cytoplasm] + 0.000112 NADP+ [cytoplasm] + 0.255712 L-Glutamate [cytoplasm] + 0.006744 Spermidine [cytoplasm] + 0.282306 L-Isoleucine [cytoplasm] + 0.000223 Heme O [cytoplasm] + 0.005381 Two linked disacharide tetrapeptide murein units (uncrosslinked, middle of chain) [periplasm] + 0.255712 L-Glutamine [cytoplasm] + 0.004249 Phosphatidylglycerol (dioctadec-11-enoyl, n-C18:1) [periplasm] + 0.007428 Iron (Fe3+) [cytoplasm] + 7e-06 Molybdopterin cytosine dinucleotide [cytoplasm] + 0.499149 L-Alanine [cytoplasm] + 0.180021 L-Phenylalanine [cytoplasm] + 0.000223 5,10-Methylenetetrahydrofolate [cytoplasm] + 0.000223 2-Demethylmenaquinol 8 [cytoplasm] + 0.000674 Copper [cytoplasm] + 3e-06 Lipoate (protein bound) [cytoplasm] + 5.5e-05 Undecaprenyl diphosphate [cytoplasm] + 70.0288 H2O [cytoplasm] + 0.004952 Calcium [cytoplasm] + 0.595297 Glycine [cytoplasm] + 3.1e-05 Malonyl CoA [cytoplasm] + 0.005448 Two disacharide linked murein units, tetrapeptide corsslinked tetrapeptide (A2pm->D-ala) (middle of chain) [periplasm] + 0.000223 Menaquinol 8 [cytoplasm] + 0.004952 Chloride [cytoplasm] + 0.03435 Phosphatidylethanolamine (dihexadec-9enoyl, n-C16:1) [periplasm] + 0.092056 L-Histidine [cytoplasm] + 2.5e-05 [2Fe-2S] iron-sulfur cluster [cytoplasm] + 0.000223 Riboflavin [cytoplasm] + 0.008244 Phosphatidylglycerol (dihexadec-9-enoyl, n-C16:1) [periplasm] + 0.004126 Sulfate [cytoplasm] + 0.03327 Putrescine [cytoplasm] + 0.209121 GTP [cytoplasm] + 2e-06 Biotin [cytoplasm] + 0.000223 Protoheme [cytoplasm] + 0.000335 NADPH [cytoplasm] + 0.411184 L-Valine [cytoplasm] + 0.214798 L-Proline [cytoplasm] + 7e-06 Molybdate [cytoplasm] + 0.000248 [4Fe-4S] iron-sulfur cluster [cytoplasm] + 4.5e-05 NADH [cytoplasm] + 0.000168 CoA [cytoplasm] + 0.234232 L-Asparagine [cytoplasm] + 0.437778 L-Leucine [cytoplasm] + 0.000223 Enterochelin [cytoplasm] + 0.000673 Three disacharide linked murein units (tetrapeptide crosslinked tetrapeptide (A2pm->D-ala) & tetrapeptide corsslinked tetrapeptide (A2pm->D-ala)) (middle of chain) [periplasm] + 0.025612 DGTP [cytoplasm] + 0.000223 FAD [cytoplasm] + 9.8e-05 Succinyl-CoA [cytoplasm] + 0.00229 Cardiolipin (tetrahexadec-9-enoyl, n-C16:1) [periplasm] → 75.3772 H+ [cytoplasm] + 75.3772 ADP [cytoplasm] + 75.3732 Phosphate [cytoplasm] + 0.749831 Diphosphate [cytoplasm]

11. Aminopeptidase (AMPEP92)
   H2O + Gly Met ⇌ L-Methionine + Glycine  (cytoplasm)

12. Aminopeptidase (AMPEP32)
   H2O + Gly Gln ⇌ L-Glutamine + Glycine  (cytoplasm)

13. NADH peroxidase (NADHPO), EC 1.11.1.1
   H+ + Hydrogen peroxide + NADH → NAD+ + 2 H2O  (cytoplasm)
   Genes: G_XHF44357__46__1 [XHF44357.1]

14. DsbC:glutathione thiotransferase (DSBCGT)
   Protein disulfide isomerase II (oxidized) + 2 Reduced glutathione → Protein disulfide isomerase II (reduced) + Oxidized glutathione  (periplasm)
   Genes: G_XHF45781__46__1 [XHF45781.1]

15. DsbG:glutathione thiotransferase (DSBGGT)
   Periplasmic disulfide isomerase/thiol-disulphide oxidase (oxidized) + 2 Reduced glutathione → Oxidized glutathione + Periplasmic disulfide isomerase/thiol-disulphide oxidase (reduced)  (periplasm)
   Genes: G_XHF44600__46__1 [XHF44600.1]

16. DsbD reductase (DSBDR)
   Fused thiol:disulfide interchange protein (oxidized) + Reduced thioredoxin → Fused thiol:disulfide interchange protein (reduced) + Oxidized thioredoxin  (cytoplasm)
   Genes: G_XHF47238__46__1 [XHF47238.1] and G_XHF49212__46__1 [XHF49212.1]

17. Glutaredoxin reductase (GRXR), EC 1.8.4.2
   2 Reduced glutathione + Glutaredoxin (oxidized) → Glutaredoxin (reduced) + Oxidized glutathione  (cytoplasm)
   Genes: G_XHF49212__46__1 [XHF49212.1]

18. Pyruvate oximation (PYROXIMA)
   Pyruvate + H+ + Hydroxylamine → H2O + Pyruvic oxime  (periplasm)
   Genes: none (spontaneous)

19. Pyruvic oxime dioxygenase (POD)
   O2 + Pyruvic oxime → Pyruvate + 2 H+ + Nitrite  (periplasm)
   Genes: G_XHF47568__46__1 [XHF47568.1]

Genes: G_XHF48557__46__1, G_XHF49185__46__1, G_XHF44357__46__1, G_XHF47568__46__1, G_XHF45781__46__1, G_XHF44600__46__1, G_XHF47238__46__1, G_XHF49212__46__1